Pathway: Metabolic pathways - Methanospirillum hungatei (part 5 of 5)
KEGG pathway mhu01100
Organism: Methanospirillum hungatei (Prokaryotes > Archaea > Methanobacteriota > Methanospirillum)
The steps and any description are KEGG's general ones. This genome's genes are matched to them by orthology.

Further reactions
* GTP <=> dGTP. GTP + Formate <=> dGTP + CO2 + H2O (R11633, EC 1.1.98.6). Catalysed by ribonucleoside-triphosphate reductase (formate): Mhun_2811.
* Folinic acid <=> 5,10-Methenyltetrahydrofolate. ATP + Folinic acid + H+ <=> ADP + Orthophosphate + 5,10-Methenyltetrahydrofolate (R02301, EC 6.3.3.2). Catalysed by 5-formyltetrahydrofolate cyclo-ligase: Mhun_0818.
* Tetrahydrofolate <=> 10-Formyltetrahydrofolate. L-Methionyl-tRNA + 10-Formyltetrahydrofolate <=> Tetrahydrofolate + N-Formylmethionyl-tRNA (R03940, EC 2.1.2.9). Catalysed by methionyl-tRNA formyltransferase: Mhun_3097.
* Tetrahydrofolate <=> 5,10-Methenyltetrahydrofolate. 5'-Phosphoribosylglycinamide + 5,10-Methenyltetrahydrofolate + H2O <=> 5'-Phosphoribosyl-N-formylglycinamide + Tetrahydrofolate (R04326, EC 2.1.2.2). Catalysed by phosphoribosylglycinamide formyltransferase 1: Mhun_3012.
* L-Methionine <=> Methanethiol. O-Acetyl-L-homoserine + Methanethiol <=> L-Methionine + Acetate (R00651, EC 2.5.1.49). Catalysed by O-acetylhomoserine (thiol)-lyase: Mhun_2181.
* AMP <=> Adenine. AMP + Diphosphate <=> Adenine + 5-Phospho-alpha-D-ribose 1-diphosphate (R00190, EC 2.4.2.7). Catalysed by adenine phosphoribosyltransferase: Mhun_2612.
* ATP <=> 3',5'-Cyclic AMP. ATP <=> 3',5'-Cyclic AMP + Diphosphate (R00089, EC 4.6.1.1). Catalysed by adenylate cyclase, class 2: Mhun_1167.
* 3',5'-Cyclic AMP <=> AMP. 3',5'-Cyclic AMP + H2O <=> AMP (R00191, EC 3.1.4.17). Catalysed by 3',5'-cyclic-nucleotide phosphodiesterase: Mhun_2823.
* dATP <=> dADP. dATP + Pyruvate <=> dADP + Phosphoenolpyruvate (R01138, EC 2.7.1.40). Catalysed by pyruvate kinase: Mhun_0465.
* dADP <=> dAMP. ATP + dAMP <=> ADP + dADP (R01547, EC 2.7.4.3). Catalysed by adenylate kinase: Mhun_2229; adenylate kinase: Mhun_2524.
* dAMP <=> Deoxyadenosine. dAMP + H2O <=> Deoxyadenosine + Orthophosphate (R02088, EC 3.1.3.5). Catalysed by 5'-nucleotidase: Mhun_2724; 5'/3'-nucleotidase: Mhun_0570.
* Deoxyadenosine <=> Deoxyinosine. Deoxyadenosine + H2O <=> Deoxyinosine + Ammonia (R02556, EC 3.5.4.4). Catalysed by adenosine deaminase: Mhun_1678.
* ATP <=> dATP. ATP + Formate <=> dATP + CO2 + H2O (R11634, EC 1.1.98.6). Catalysed by ribonucleoside-triphosphate reductase (formate): Mhun_2811.
* Sulfite <=> Hydrogen sulfide. Sulfite + 3 NADH + 3 H+ <=> Hydrogen sulfide + 3 NAD+ + 3 H2O (R10146). Catalysed by anaerobic sulfite reductase subunit C: Mhun_1973.
* Cob(I)yrinate a,c diamide <=> Adenosyl cobyrinate a,c diamide. Cob(I)yrinate a,c diamide + ATP <=> Adenosyl cobyrinate a,c diamide + Triphosphate (R05220, EC 2.5.1.17). Catalysed by cob(I)alamin adenosyltransferase: Mhun_0284.
* 1-(5'-Phosphoribosyl)-5-amino-4-imidazolecarboxamide <=> 5-Amino-4-imidazolecarboxyamide. 1-(5'-Phosphoribosyl)-5-amino-4-imidazolecarboxamide + Diphosphate <=> 5-Amino-4-imidazolecarboxyamide + 5-Phospho-alpha-D-ribose 1-diphosphate (R04378, EC 2.4.2.7). Catalysed by adenine phosphoribosyltransferase: Mhun_2612.
* IMP <=> Inosine. ATP + Inosine <=> ADP + IMP (R01131, EC 2.7.1.73). Catalysed by nucleoside kinase: Mhun_0077.
* 2-Oxobutanoate <=> Propanoyl-CoA. 2 Oxidized ferredoxin + 2-Oxobutanoate + CoA <=> 2 Reduced ferredoxin + Propanoyl-CoA + CO2 + 2 H+ (R01199, EC 1.2.7.1). Catalysed by pyruvate ferredoxin oxidoreductase alpha subunit: Mhun_0452, Mhun_2395; pyruvate ferredoxin oxidoreductase beta subunit: Mhun_0453, Mhun_2396; pyruvate ferredoxin oxidoreductase delta subunit: Mhun_0451, Mhun_2393; pyruvate ferredoxin oxidoreductase gamma subunit: Mhun_0450, Mhun_2394.
* D-Fructose 1-phosphate <=> Glycerone phosphate. D-Fructose 1-phosphate <=> Glycerone phosphate + D-Glyceraldehyde (R02568, EC 4.1.2.13). Catalysed by fructose-bisphosphate aldolase / 6-deoxy-5-ketofructose 1-phosphate synthase: Mhun_1466; fructose-bisphosphate aldolase / 2-amino-3,7-dideoxy-D-threo-hept-6-ulosonate synthase: Mhun_1035, Mhun_1036.
* D-Fructose 1-phosphate <=> 6-Deoxy-5-ketofructose 1-phosphate. Methylglyoxal + D-Fructose 1-phosphate <=> D-Glyceraldehyde + 6-Deoxy-5-ketofructose 1-phosphate (R10050, EC 2.2.1.11). Catalysed by fructose-bisphosphate aldolase / 6-deoxy-5-ketofructose 1-phosphate synthase: Mhun_1466.
* beta-D-Glucose <=> beta-D-Glucose 6-phosphate. ATP + beta-D-Glucose <=> ADP + beta-D-Glucose 6-phosphate (R01600, EC 2.7.1.2). Catalysed by glucokinase: Mhun_2804.
* CMP <=> Cytidine. CMP + H2O <=> Cytidine + Orthophosphate (R00511, EC 3.1.3.5). Catalysed by 5'-nucleotidase: Mhun_2724; 5'/3'-nucleotidase: Mhun_0570.
* Uracil <=> Cytosine. Cytosine + H2O <=> Uracil + Ammonia (R00974, EC 3.5.4.1). Catalysed by cytosine/creatinine deaminase: Mhun_2973.
* CMP <=> Cytidine. ATP + Cytidine <=> ADP + CMP (R00513, EC 2.7.1.213). Catalysed by nucleoside kinase: Mhun_0077.
* CDP <=> CMP. ATP + CMP <=> ADP + CDP (R00512, EC 2.7.4.25). Catalysed by CMP/dCMP kinase: Mhun_2227.
* dCTP <=> dUTP. dCTP + H2O <=> dUTP + Ammonia (R02325, EC 3.5.4.13). Catalysed by dCTP deaminase: Mhun_1008, Mhun_2260.
* dUDP <=> dUMP. ATP + dUMP <=> ADP + dUDP (R02098, EC 2.7.4.9). Catalysed by dTMP kinase: Mhun_2629.
* dUTP <=> UTP. UTP + Formate <=> dUTP + CO2 + H2O (R11635, EC 1.1.98.6). Catalysed by ribonucleoside-triphosphate reductase (formate): Mhun_2811.
* CTP <=> dCTP. CTP + Formate <=> dCTP + CO2 + H2O (R11636, EC 1.1.98.6). Catalysed by ribonucleoside-triphosphate reductase (formate): Mhun_2811.
* L-Serine <=> 5,10-Methylenetetrahydromethanopterin. L-Serine + 5,6,7,8-Tetrahydromethanopterin <=> 5,10-Methylenetetrahydromethanopterin + Glycine + H2O (R09099, EC 2.1.2.1). Catalysed by glycine hydroxymethyltransferase: Mhun_0023.
* Protoporphyrin <=> Magnesium protoporphyrin. ATP + Protoporphyrin + Magnesium cation + H2O <=> ADP + Orthophosphate + Magnesium protoporphyrin + 2 H+ (R03877, EC 6.6.1.1). Catalysed by magnesium chelatase subunit D: Mhun_0276, Mhun_0291; magnesium chelatase subunit I: Mhun_0275.
* Hydroxyproline <=> L-1-Pyrroline-3-hydroxy-5-carboxylate. Hydroxyproline + NAD+ <=> L-1-Pyrroline-3-hydroxy-5-carboxylate + NADH + H+ (R03291, EC 1.5.1.2). Catalysed by pyrroline-5-carboxylate reductase: Mhun_0854.
* Hydroxyproline <=> L-1-Pyrroline-3-hydroxy-5-carboxylate. Hydroxyproline + NADP+ <=> L-1-Pyrroline-3-hydroxy-5-carboxylate + NADPH + H+ (R03293, EC 1.5.1.2). Catalysed by pyrroline-5-carboxylate reductase: Mhun_0854.
* alpha-D-Ribose 1-phosphate <=> D-Ribose 5-phosphate (R01057, EC 5.4.2.2). Catalysed by phosphomannomutase / phosphoglucomutase: Mhun_1197.
* UMP <=> Uridine. UMP + H2O <=> Uridine + Orthophosphate (R00963, EC 3.1.3.5). Catalysed by 5'-nucleotidase: Mhun_2724; 5'/3'-nucleotidase: Mhun_0570.
* Riboflavin <=> FMN. CTP + Riboflavin <=> CDP + FMN (R08574, EC 2.7.1.161). Catalysed by riboflavin kinase, archaea type: Mhun_1259.
* Thiamin diphosphate <=> Thiamin monophosphate. Thiamin diphosphate + H2O <=> Thiamin monophosphate + Orthophosphate (R00615, EC 3.6.1.15, 3.6.1.-). Catalysed by nucleoside-triphosphatase: Mhun_2012; ribosome biogenesis GTPase / thiamine phosphate phosphatase: Mhun_1285.
* Thiamin diphosphate <=> Thiamin triphosphate. Thiamin diphosphate + ADP <=> Thiamin triphosphate + AMP (R11319, EC 2.7.4.3). Catalysed by adenylate kinase: Mhun_2229.
* Inositol 1-phosphate <=> myo-Inositol. Inositol 1-phosphate + H2O <=> myo-Inositol + Orthophosphate (R01185, EC 3.1.3.25). Catalysed by myo-inositol-1(or 4)-monophosphatase: Mhun_0903.
* Menaquinone <=> Menaquinol. Menaquinone + H+ + NADH <=> Menaquinol + NAD+ (R02964, EC 1.6.5.2). Catalysed by NAD(P)H dehydrogenase (quinone): Mhun_0534.
* L-Aspartate 4-semialdehyde <=> L-Homocysteine. Hydrogen sulfide + L-Aspartate 4-semialdehyde + 2 Reduced ferredoxin + 2 H+ <=> L-Homocysteine + H2O + 2 Oxidized ferredoxin (R12505, EC 2.8.1.16). Catalysed by L-aspartate semialdehyde sulfurtransferase: Mhun_0138; L-aspartate semialdehyde sulfurtransferase ferredoxin: Mhun_0137.
* Adenosyl cobyrinate hexaamide <=> Adenosyl cobinamide. Adenosyl cobyrinate hexaamide + (R)-1-Aminopropan-2-ol <=> Adenosyl cobinamide + H2O (R05226, EC 3.5.1.90). Catalysed by adenosylcobinamide hydrolase: Mhun_0271, Mhun_2543.
* Phenylacetyl-CoA <=> Phenylacetic acid. Phenylacetyl-CoA + H2O <=> Phenylacetic acid + CoA (R09840, EC 3.1.2.-). Catalysed by acyl-CoA thioesterase: Mhun_1848.
* 3-Hydroxyanthranilate <=> Cinnavalininate. 2 3-Hydroxyanthranilate + 4 Oxygen <=> Cinnavalininate + 2 Superoxide + 2 Hydrogen peroxide + 2 H+ (R02670, EC 1.11.1.21). Catalysed by catalase-peroxidase: Mhun_2433.
* Nicotinate D-ribonucleotide <=> Nicotinate. Nicotinate D-ribonucleotide + Diphosphate + ADP + Orthophosphate <=> Nicotinate + 5-Phospho-alpha-D-ribose 1-diphosphate + ATP + H2O + H+ (R01724, EC 6.3.4.21). Catalysed by nicotinate phosphoribosyltransferase: Mhun_2593.
* Nicotinate D-ribonucleotide <=> Deamino-NAD+. Deamino-NAD+ + H2O <=> AMP + Nicotinate D-ribonucleotide (R03004, EC 3.6.1.22). Catalysed by NAD+ diphosphatase: Mhun_1582.
* Nicotinate D-ribonucleotide <=> Nicotinate D-ribonucleoside. Nicotinate D-ribonucleotide + H2O <=> Nicotinate D-ribonucleoside + Orthophosphate (R03346, EC 3.1.3.5). Catalysed by 5'-nucleotidase: Mhun_2724; 5'/3'-nucleotidase: Mhun_0570.
* NAD+ <=> NADP+. ATP + NAD+ <=> ADP + NADP+ (R00104, EC 2.7.1.23). Catalysed by NAD+ kinase: Mhun_0902.
* dGDP <=> dGTP. dGTP + Pyruvate <=> dGDP + Phosphoenolpyruvate (R01858, EC 2.7.1.40). Catalysed by pyruvate kinase: Mhun_0465.
* dCDP <=> dCMP. ATP + dCMP <=> ADP + dCDP (R01665, EC 2.7.4.25). Catalysed by CMP/dCMP kinase: Mhun_2227.
* L-Alanine <=> Pyruvate. L-Alanine + NAD+ + H2O <=> Pyruvate + Ammonia + NADH + H+ (R00396, EC 1.4.1.1). Catalysed by alanine dehydrogenase: Mhun_1928.
* Formylmethanofuran <=> Formate. Formylmethanofuran + H2O <=> Formate + Methanofuran (R08060, EC 1.2.7.12). Catalysed by formylmethanofuran dehydrogenase subunit A: Mhun_1982, Mhun_1989, Mhun_2109; formylmethanofuran dehydrogenase subunit B: Mhun_1983, Mhun_1988, Mhun_1994, Mhun_2108; formylmethanofuran dehydrogenase subunit C: Mhun_1981, Mhun_1990, Mhun_2112; formylmethanofuran dehydrogenase subunit D: Mhun_1984, Mhun_1987, Mhun_1993, Mhun_2107; 4Fe-4S ferredoxin: Mhun_1835; 4Fe-4S ferredoxin: Mhun_1834, Mhun_1972; formylmethanofuran dehydrogenase subunit E: Mhun_0250, Mhun_1985, Mhun_2082.
* Formate <=> CO2. Formate + Coenzyme F420 <=> CO2 + Reduced coenzyme F420 (R10797, EC 1.17.98.3). Catalysed by formate dehydrogenase (coenzyme F420) beta subunit: Mhun_1814, Mhun_1832, Mhun_2020, Mhun_2022, Mhun_3237; formate dehydrogenase (coenzyme F420) alpha subunit: Mhun_1813, Mhun_1833, Mhun_2021, Mhun_2023, Mhun_3238.
* Links Coenzyme M + 5-Methyl-H4SPT and 2-(Methylthio)ethanesulfonate + Tetrahydrosarcinapterin. 5-Methyl-H4SPT + Coenzyme M + 2 Sodium cation(side 1) <=> Tetrahydrosarcinapterin + 2-(Methylthio)ethanesulfonate + 2 Sodium cation(side 2) (R12291, EC 7.2.1.4). Catalysed by tetrahydromethanopterin S-methyltransferase subunit A: Mhun_2172, Mhun_2174; tetrahydromethanopterin S-methyltransferase subunit B: Mhun_2171; tetrahydromethanopterin S-methyltransferase subunit C: Mhun_2170; tetrahydromethanopterin S-methyltransferase subunit D: Mhun_2169; tetrahydromethanopterin S-methyltransferase subunit E: Mhun_2168; tetrahydromethanopterin S-methyltransferase subunit F: Mhun_2173; tetrahydromethanopterin S-methyltransferase subunit H: Mhun_2175.
* Indole <=> L-Tryptophan. L-Serine + Indole <=> L-Tryptophan + H2O (R00674, EC 4.2.1.20). Catalysed by tryptophan synthase alpha chain: Mhun_1791; tryptophan synthase beta chain: Mhun_1790; tryptophan synthase beta chain: Mhun_0558.
* O-Phospho-L-serine <=> L-Cysteine. O-Phospho-L-serine + Hydrogen sulfide <=> L-Cysteine + Orthophosphate (R07274, EC 2.5.1.47). Catalysed by cysteine synthase: Mhun_2182.
* Thymidine <=> dTMP. dTMP + H2O <=> Thymidine + Orthophosphate (R01569, EC 3.1.3.5). Catalysed by 5'-nucleotidase: Mhun_2724; 5'/3'-nucleotidase: Mhun_0570.
* Biotin <=> Biotinyl-5'-AMP. ATP + Biotin <=> Diphosphate + Biotinyl-5'-AMP (R01074, EC 6.3.4.15). Catalysed by BirA family transcriptional regulator, biotin operon repressor / biotin---[acetyl-CoA-carboxylase] ligase: Mhun_3184.
* Biotinyl-5'-AMP <=> Holo-[carboxylase]. Biotinyl-5'-AMP + Apo-[carboxylase] <=> AMP + Holo-[carboxylase] (R05145, EC 6.3.4.15). Catalysed by BirA family transcriptional regulator, biotin operon repressor / biotin---[acetyl-CoA-carboxylase] ligase: Mhun_3184.
* HCO3- <=> CO2. HCO3- + H+ <=> CO2 + H2O (R10092, EC 4.2.1.1). Catalysed by carbonic anhydrase: Mhun_1281, Mhun_1824.
* Starch <=> Dextrin. Starch <=> Dextrin + Maltose (R02112, EC 3.2.1.1). Catalysed by alpha-amylase: Mhun_0836.
* Maltodextrin <=> Maltose. Maltodextrin + H2O <=> Maltose (R11262, EC 3.2.1.1). Catalysed by alpha-amylase: Mhun_0836.
* Maltose <=> D-Glucose. Amylose + n D-Glucose <=> n Maltose (R05196, EC 2.4.1.25). Catalysed by 4-alpha-glucanotransferase: Mhun_0552.
* S-Adenosyl-L-homocysteine <=> S-Inosyl-L-homocysteine. S-Adenosyl-L-homocysteine + H2O <=> S-Inosyl-L-homocysteine + Ammonia (R00193, EC 3.5.4.28). Catalysed by 5-methylthioadenosine/S-adenosylhomocysteine deaminase: Mhun_2445.
* Reduced FMN <=> Prenylated FMNH2. Dimethylallyl phosphate + Reduced FMN <=> Prenylated FMNH2 + Orthophosphate (R11225, EC 2.5.1.129). Catalysed by flavin prenyltransferase: Mhun_2439.
* 5,6,7,8-Tetrahydromethanopterin + Formaldehyde <=> 5,10-Methylenetetrahydromethanopterin. 5,6,7,8-Tetrahydromethanopterin + Formaldehyde <=> 5,10-Methylenetetrahydromethanopterin + H2O (R08058, EC 4.2.1.147). Catalysed by bifunctional enzyme Fae/Hps: Mhun_1628.
* Molybdoenzyme molybdenum cofactor <=> Guanylyl molybdenum cofactor. Molybdoenzyme molybdenum cofactor + GTP <=> Guanylyl molybdenum cofactor + Diphosphate (R11581, EC 2.7.7.77). Catalysed by molybdenum cofactor guanylyltransferase: Mhun_0963.
* Propanoate <=> Propanoyl-CoA. ATP + Propanoate + CoA <=> AMP + Diphosphate + Propanoyl-CoA (R00925, EC 6.2.1.1). Catalysed by acetyl-CoA synthetase: Mhun_0352, Mhun_0567, Mhun_0592, Mhun_1721, Mhun_2392.
* D-Tagatose 6-phosphate <=> D-Tagatose 1,6-bisphosphate. D-Tagatose 6-phosphate + ATP <=> D-Tagatose 1,6-bisphosphate + ADP (R03236, EC 2.7.1.11). Catalysed by 6-phosphofructokinase 1: Mhun_0556; ATP-dependent phosphofructokinase / diphosphate-dependent phosphofructokinase: Mhun_1465.
* D-Tagatose 6-phosphate <=> D-Tagatose 1,6-bisphosphate. CTP + D-Tagatose 6-phosphate <=> CDP + D-Tagatose 1,6-bisphosphate (R03237, EC 2.7.1.11). Catalysed by 6-phosphofructokinase 1: Mhun_0556.
* D-Tagatose 6-phosphate <=> D-Tagatose 1,6-bisphosphate. UTP + D-Tagatose 6-phosphate <=> UDP + D-Tagatose 1,6-bisphosphate (R03238, EC 2.7.1.11). Catalysed by 6-phosphofructokinase 1: Mhun_0556.
* D-Tagatose 6-phosphate <=> D-Tagatose 1,6-bisphosphate. ITP + D-Tagatose 6-phosphate <=> IDP + D-Tagatose 1,6-bisphosphate (R03239, EC 2.7.1.11). Catalysed by 6-phosphofructokinase 1: Mhun_0556.
* myo-Inositol 4-phosphate <=> myo-Inositol. myo-Inositol 4-phosphate + H2O <=> myo-Inositol + Orthophosphate (R01186, EC 3.1.3.25). Catalysed by myo-inositol-1(or 4)-monophosphatase: Mhun_0903.
* Agmatine <=> N-Carbamoylputrescine. Agmatine + H2O <=> N-Carbamoylputrescine + Ammonia (R01416, EC 3.5.3.12). Catalysed by agmatine deiminase: Mhun_0034.
* Creatinine <=> N-Methylhydantoin. Creatinine + H2O <=> N-Methylhydantoin + Ammonia (R02922, EC 3.5.4.21). Catalysed by cytosine/creatinine deaminase: Mhun_2973.
* Cardiolipin <=> Phosphatidylglycerol. 2 Phosphatidylglycerol <=> Cardiolipin + Glycerol (R07390, EC 2.7.8.-). Catalysed by cardiolipin synthase A/B: Mhun_1231, Mhun_2347.
* D-Glucose 6-phosphate <=> D-Glucose. ATP + D-Glucose <=> ADP + D-Glucose 6-phosphate (R00299, EC 2.7.1.2). Catalysed by glucokinase: Mhun_2804.
* D-Glucose 6-phosphate <=> D-Fructose 6-phosphate (R00771, EC 5.3.1.9). Catalysed by glucose-6-phosphate isomerase, archaeal: Mhun_2600.
* L-Fuculose 1-phosphate <=> Glycerone phosphate. L-Fuculose 1-phosphate <=> Glycerone phosphate + (S)-Lactaldehyde (R02262, EC 4.1.2.17). Catalysed by L-fuculose-phosphate aldolase: Mhun_3173.
* (R)-Malate <=> Pyruvate. (R)-Malate + NAD+ <=> Pyruvate + CO2 + NADH + H+ (R00215, EC 1.1.1.83). Catalysed by tartrate dehydrogenase/decarboxylase / D-malate dehydrogenase: Mhun_2363.
* L-Asparagine <=> L-Aspartate. ATP + L-Aspartate + L-Glutamine + H2O <=> AMP + Diphosphate + L-Asparagine + L-Glutamate (R00578, EC 6.3.5.4). Catalysed by asparagine synthase (glutamine-hydrolysing): Mhun_1015.
* ITP <=> IMP. ITP + H2O <=> IMP + Diphosphate (R00720, EC 3.6.1.66). Catalysed by XTP/dITP diphosphohydrolase: Mhun_2869.
* ITP <=> IDP. ATP + IDP <=> ADP + ITP (R00722, EC 2.7.4.6). Catalysed by nucleoside-diphosphate kinase: Mhun_1604.
* ADP-ribose <=> D-Ribose 5-phosphate. ADP-ribose + H2O <=> AMP + D-Ribose 5-phosphate (R01054, EC 3.6.1.13, 3.6.1.-). Catalysed by ADP-ribose diphosphatase: Mhun_2834.
* O-Acetyl-L-homoserine <=> L-Homocysteine. O-Acetyl-L-homoserine + Hydrogen sulfide <=> L-Homocysteine + Acetate (R01287, EC 2.5.1.49). Catalysed by O-acetylhomoserine (thiol)-lyase: Mhun_2181.
* 2-Oxosuccinamate <=> Oxaloacetate. 2-Oxosuccinamate + H2O <=> Oxaloacetate + Ammonia (R00348, EC 3.5.1.3). Catalysed by omega-amidase: Mhun_0983.
* 5-Methylcytosine <=> Thymine. 5-Methylcytosine + H2O <=> Thymine + Ammonia (R01411, EC 3.5.4.1). Catalysed by cytosine/creatinine deaminase: Mhun_2973.
* Cob(I)alamin <=> Cobamide coenzyme. ATP + Cob(I)alamin <=> Triphosphate + Cobamide coenzyme (R01492, EC 2.5.1.17). Catalysed by cob(I)alamin adenosyltransferase: Mhun_0284.
* Deoxycytidine <=> dCMP. dCMP + H2O <=> Deoxycytidine + Orthophosphate (R01664, EC 3.1.3.5). Catalysed by 5'-nucleotidase: Mhun_2724; 5'/3'-nucleotidase: Mhun_0570.
* (R)-S-Lactoylglutathione <=> (R)-Lactate. (R)-S-Lactoylglutathione + H2O <=> Glutathione + (R)-Lactate (R01736, EC 3.1.2.6). Catalysed by hydroxyacylglutathione hydrolase: Mhun_2460, Mhun_2491.
* O-Acetyl-L-homoserine <=> L-Homoserine. Acetyl-CoA + L-Homoserine <=> CoA + O-Acetyl-L-homoserine (R01776, EC 2.3.1.31). Catalysed by homoserine O-acetyltransferase/O-succinyltransferase: Mhun_2201.
* O-Acetyl-L-homoserine <=> L-Homocysteine. O-Acetyl-L-homoserine + Thiosulfate + Thioredoxin + H+ <=> L-Homocysteine + Sulfite + Thioredoxin disulfide + Acetate (R02026). Catalysed by O-acetylhomoserine (thiol)-lyase: Mhun_2181.
* Nicotinamide-beta-riboside <=> Nicotinamide D-ribonucleotide. Nicotinamide D-ribonucleotide + H2O <=> Nicotinamide-beta-riboside + Orthophosphate (R02323, EC 3.1.3.5). Catalysed by 5'-nucleotidase: Mhun_2724; 5'/3'-nucleotidase: Mhun_0570.
* Nicotinamide D-ribonucleotide <=> NAD+. NAD+ + H2O <=> AMP + Nicotinamide D-ribonucleotide (R00103, EC 3.6.1.22). Catalysed by NAD+ diphosphatase: Mhun_1582.
* Nicotinamide D-ribonucleotide <=> NAD+. ATP + Nicotinamide D-ribonucleotide <=> Diphosphate + NAD+ (R00137, EC 2.7.7.1). Catalysed by nicotinamide-nucleotide adenylyltransferase: Mhun_2915.
* Deoxyuridine <=> dUMP. dUMP + H2O <=> Deoxyuridine + Orthophosphate (R02102, EC 3.1.3.5). Catalysed by 5'-nucleotidase: Mhun_2724; 5'/3'-nucleotidase: Mhun_0570.
* beta-D-Fructose 6-phosphate <=> alpha-D-Glucose 6-phosphate. alpha-D-Glucose 6-phosphate <=> beta-D-Fructose 6-phosphate (R02740, EC 5.3.1.9). Catalysed by glucose-6-phosphate isomerase, archaeal: Mhun_2600.
* 3-Oxoacyl-[acyl-carrier protein] <=> (3R)-3-Hydroxyacyl-[acyl-carrier protein]. (3R)-3-Hydroxyacyl-[acyl-carrier protein] + NADP+ <=> 3-Oxoacyl-[acyl-carrier protein] + NADPH + H+ (R02767, EC 1.1.1.100). Catalysed by 3-oxoacyl-[acyl-carrier protein] reductase: Mhun_3114, Mhun_3155.
* XTP <=> Xanthosine 5'-phosphate. XTP + H2O <=> Xanthosine 5'-phosphate + Diphosphate (R02720, EC 3.6.1.66). Catalysed by XTP/dITP diphosphohydrolase: Mhun_2869.
* Reduced coenzyme F420 <=> Coenzyme F420. Coenzyme F420 + Hydrogen <=> Reduced coenzyme F420 (R03025, EC 1.12.98.1). Catalysed by coenzyme F420 hydrogenase subunit alpha: Mhun_2332; coenzyme F420 hydrogenase subunit beta: Mhun_0783, Mhun_2329; coenzyme F420 hydrogenase subunit delta: Mhun_2331; coenzyme F420 hydrogenase subunit gamma: Mhun_2330.
* 2-Carboxy-2,5-dihydro-5-oxofuran-2-acetate <=> 2-Oxo-2,3-dihydrofuran-5-acetate. 2-Carboxy-2,5-dihydro-5-oxofuran-2-acetate <=> 2-Oxo-2,3-dihydrofuran-5-acetate + CO2 (R03470, EC 4.1.1.44). Catalysed by 4-carboxymuconolactone decarboxylase: Mhun_2735.
* 3'-AMP <=> Adenosine. 3'-AMP + H2O <=> Adenosine + Orthophosphate (R01562, EC 3.1.3.6). Catalysed by 5'/3'-nucleotidase: Mhun_0570.
* 3'-UMP <=> Uridine. 3'-UMP + H2O <=> Uridine + Orthophosphate (R01877, EC 3.1.3.6). Catalysed by 5'/3'-nucleotidase: Mhun_0570.
* Carbamate <=> Carbamoyl phosphate. ATP + Carbamate <=> ADP + Carbamoyl phosphate (R01395, EC 6.3.5.5). Catalysed by carbamoyl-phosphate synthase large subunit: Mhun_0115; carbamoyl-phosphate synthase small subunit: Mhun_0114.
* L-Selenocysteine <=> L-Alanine + Hydrogen selenide. L-Selenocysteine + Reduced acceptor <=> Hydrogen selenide + L-Alanine + Acceptor (R03599, EC 4.4.1.16). Catalysed by cysteine desulfurase / selenocysteine lyase: Mhun_2203, Mhun_2219.
* Phylloquinone <=> Phylloquinol. Phylloquinone + NADH + H+ <=> Phylloquinol + NAD+ (R03816, EC 1.6.5.2). Catalysed by NAD(P)H dehydrogenase (quinone): Mhun_0534.
* Glutaminyl-tRNA <=> L-Glutamyl-tRNA(Gln). Glutaminyl-tRNA + L-Glutamate + Orthophosphate + ADP <=> L-Glutamyl-tRNA(Gln) + L-Glutamine + ATP + H2O (R03905, EC 6.3.5.7). Catalysed by aspartyl-tRNA(Asn)/glutamyl-tRNA(Gln) amidotransferase subunit A: Mhun_1013; aspartyl-tRNA(Asn)/glutamyl-tRNA(Gln) amidotransferase subunit B: Mhun_1012; aspartyl-tRNA(Asn)/glutamyl-tRNA(Gln) amidotransferase subunit C: Mhun_1014; glutamyl-tRNA(Gln) amidotransferase subunit E: Mhun_0082; glutamyl-tRNA(Gln) amidotransferase subunit D: Mhun_0083.
* 3'-CMP <=> Cytidine. 3'-CMP + H2O <=> Cytidine + Orthophosphate (R02370, EC 3.1.3.6). Catalysed by 5'/3'-nucleotidase: Mhun_0570.
* Selenohomocysteine <=> L-Selenomethionine. Selenohomocysteine + 5-Methyltetrahydropteroyltri-L-glutamate <=> L-Selenomethionine + Tetrahydropteroyltri-L-glutamate (R09365, EC 2.1.1.14). Catalysed by 5-methyltetrahydropteroyltriglutamate--homocysteine methyltransferase: Mhun_2447.
* L-Selenomethionine <=> Selenomethionyl-tRNA(Met). ATP + L-Selenomethionine + tRNA(Met) <=> AMP + Diphosphate + Selenomethionyl-tRNA(Met) (R04773, EC 6.1.1.10). Catalysed by methionyl-tRNA synthetase: Mhun_2825.
* Guanosine 3'-phosphate <=> Guanosine. Guanosine 3'-phosphate + H2O <=> Guanosine + Orthophosphate (R02148, EC 3.1.3.6). Catalysed by 5'/3'-nucleotidase: Mhun_0570.
* Cobalt-precorrin 3 <=> Cobalt-precorrin 4. Cobalt-precorrin 3 + S-Adenosyl-L-methionine <=> Cobalt-precorrin 4 + S-Adenosyl-L-homocysteine (R05809, EC 2.1.1.131). Catalysed by precorrin-3B C17-methyltransferase / cobalt-factor III methyltransferase: Mhun_3213.
* (R,R)-Tartaric acid <=> 2-Hydroxy-3-oxosuccinate. (R,R)-Tartaric acid + NAD+ <=> 2-Hydroxy-3-oxosuccinate + NADH + H+ (R06180, EC 1.1.1.93). Catalysed by tartrate dehydrogenase/decarboxylase / D-malate dehydrogenase: Mhun_2363.
* (S)-2-Aminobutanoate <=> 2-Oxobutanoate. (S)-2-Aminobutanoate + 2-Oxoglutarate <=> 2-Oxobutanoate + L-Glutamate (R10991, EC 2.6.1.42). Catalysed by branched-chain amino acid aminotransferase: Mhun_0672.

Other genes on the map
* Mhun_2311: ABC transporter related protein [K00400]
* Mhun_1177: V-type H+-transporting ATPase subunit E [K02107]
* Mhun_1765: hypothetical protein [K02107]
* Mhun_1776: hypothetical protein [K02109]
* Mhun_1183: Sodium-transporting two-sector ATPase [K02117; EC 7.1.2.2, 7.2.2.1]
* Mhun_1759: Sodium-transporting two-sector ATPase [K02117; EC 7.1.2.2, 7.2.2.1]
* Mhun_1770: Sodium-transporting two-sector ATPase [K02117; EC 7.1.2.2, 7.2.2.1]
* Mhun_1184: Sodium-transporting two-sector ATPase [K02118]
* Mhun_1758: Sodium-transporting two-sector ATPase [K02118]
* Mhun_1769: Sodium-transporting two-sector ATPase [K02118]
* subunit: V/A-type H+/Na+-transporting ATPase subunit D [K02120]
* Mhun_1180: H+-transporting two-sector ATPase, E subunit [K02121]
* Mhun_1762: H+-transporting two-sector ATPase, E subunit [K02121]
* Mhun_1773: H+-transporting two-sector ATPase, E subunit [K02121]
* Mhun_1182: Vacuolar H+-transporting two-sector ATPase, F subunit [K02122]
* Mhun_1760: Vacuolar H+-transporting two-sector ATPase, F subunit [K02122]
* Mhun_1771: Vacuolar H+-transporting two-sector ATPase, F subunit [K02122]
* Mhun_1178: V-type ATPase, 116 kDa subunit [K02123]
* Mhun_1764: V-type ATPase, 116 kDa subunit [K02123]
* Mhun_1775: V-type ATPase, 116 kDa subunit [K02123]
* Mhun_2146: Methyl-coenzyme M reductase operon protein [K03421]
* Mhun_2145: Methyl-coenzyme M reductase, protein [K03422]
* Mhun_0938: conserved hypothetical protein [K28013; EC 4.3.1.12]

Modules complete in this genome
* Lysine biosynthesis, DAP aminotransferase pathway, aspartate => lysine (M00527)
* Valine/isoleucine biosynthesis, pyruvate => valine / 2-oxobutanoate => isoleucine (M00019)
* Cysteine biosynthesis, serine => cysteine (M00021)
* Tryptophan biosynthesis, chorismate => tryptophan (M00023)
* Methanogenesis, acetate => methane (M00357)
* C10-C20 isoprenoid biosynthesis, bacteria (M00364)
* C10-C20 isoprenoid biosynthesis, archaea (M00365)
* Ornithine biosynthesis, glutamate => ornithine (M00028)
* Adenine ribonucleotide biosynthesis, IMP => ADP,ATP (M00049)
* De novo pyrimidine biosynthesis, glutamine (+ PRPP) => UMP (M00051)
* Pyrimidine ribonucleotide biosynthesis, UMP => UDP/UTP,CDP/CTP (M00052)
* beta-Oxidation, acyl-CoA synthesis (M00086)
* Glycolysis, core module involving three-carbon compounds (M00002)
* PRPP biosynthesis, ribose-5P => PRPP (M00005)
* Glycolysis (Embden-Meyerhof pathway), glucose => pyruvate (M00001)
* F420 biosynthesis, archaea (M00378)
* Isoleucine biosynthesis, pyruvate => 2-oxobutanoate (M00535)
* UDP-Glc biosynthesis, Glc => UDP-Glc (M00549)
* Incomplete reductive citrate cycle, acetyl-CoA => oxoglutarate (M00620)
* Acetyl-CoA pathway, CO2 => acetyl-CoA (M00422)
* 2-Oxocarboxylic acid chain extension, 2-oxoglutarate => 2-oxoadipate => 2-oxopimelate => 2-oxosuberate (M00608)
* Methanogenesis, CO2 => methane (M00567)
* Isoleucine biosynthesis, threonine => 2-oxobutanoate => isoleucine (M00570)
* V/A-type ATPase, prokaryotes (M00159)
* Pentose phosphate pathway, archaea, fructose-6P => ribose-5P (M00580)
* Leucine biosynthesis, 2-oxoisovalerate => 2-oxoisocaproate (M00432)
* CAM (Crassulacean acid metabolism), dark (M00168)
* Pyruvate oxidation, pyruvate => acetyl-CoA (M00307)
* C5 isoprenoid biosynthesis, mevalonate pathway, archaea (M00849)
* Arginine biosynthesis, ornithine => arginine (M00844)
* dTDP-L-Rha biosynthesis, Glc-1P => dTDP-L-Rha (M00793)
* Molybdenum cofactor biosynthesis, GTP => molybdenum cofactor (M00880)
* Pentose bisphosphate pathway (nucleoside degradation), archaea, nucleoside/NMP => 3-PGA/glycerone phosphate (M00968)
* UDP-GlcNAc biosynthesis, prokaryotes, Fru-6P => UDP-GlcNAc (M00909)
* Pyridoxal phosphate biosynthesis, R5P + glyceraldehyde-3P + glutamine => pyridoxal-P (M00916)
* Thiamine biosynthesis, archaea, AIR (+ NAD+) => TMP/TPP (M00896)
* Thiamine salvage pathway, HMP/HET => TMP (M00899)
* GDP-D-Rha4N biosynthesis, Fru-6P => GDP-D-Rha4N (M01006)
* UDP-ManNAcA biosynthesis, UDP-GlcNAc => UDP-ManNAcA (M01014)
* GDP-Man biosynthesis, Fru-6P => GDP-Man (M01000)

Related pathways
* Glycolysis / Gluconeogenesis; Citrate cycle (TCA cycle); Pentose phosphate pathway; Pentose and glucuronate interconversions; Fructose and mannose metabolism; Galactose metabolism; Fatty acid biosynthesis; Fatty acid degradation; Ubiquinone and other terpenoid-quinone biosynthesis; Oxidative phosphorylation; Arginine biosynthesis; Purine metabolism; Pyrimidine metabolism; Alanine, aspartate and glutamate metabolism; Glycine, serine and threonine metabolism; Monobactam biosynthesis; Cysteine and methionine metabolism; Valine, leucine and isoleucine degradation; Valine, leucine and isoleucine biosynthesis; Lysine biosynthesis; Lysine degradation; Arginine and proline metabolism; Histidine metabolism; Tyrosine metabolism; Phenylalanine metabolism; Benzoate degradation; Tryptophan metabolism; Phenylalanine, tyrosine and tryptophan biosynthesis; Novobiocin biosynthesis; beta-Alanine metabolism; Selenocompound metabolism; D-Amino acid metabolism; Glutathione metabolism; Starch and sucrose metabolism; Amino sugar and nucleotide sugar metabolism; Streptomycin biosynthesis; Polyketide sugar unit biosynthesis; Acarbose and validamycin biosynthesis; Exopolysaccharide biosynthesis; Teichoic acid biosynthesis; Inositol phosphate metabolism; Glycerophospholipid metabolism; Pyruvate metabolism; Aminobenzoate degradation; Glyoxylate and dicarboxylate metabolism; Nitrotoluene degradation; Propanoate metabolism; Butanoate metabolism; C5-Branched dibasic acid metabolism; One carbon pool by folate; Methane metabolism; Carbon fixation by Calvin cycle; Other carbon fixation pathways; Thiamine metabolism; Riboflavin metabolism; Vitamin B6 metabolism; Nicotinate and nicotinamide metabolism; Pantothenate and CoA biosynthesis; Biotin metabolism; Lipoic acid metabolism; Folate biosynthesis; Porphyrin metabolism; Terpenoid backbone biosynthesis; Nitrogen metabolism; Sulfur metabolism
